One subsystem of AGORA2 Staphylococcus aureus M0055, a genome-scale metabolic model of Staphylococcus aureus M0055, version 2.01: 18 reactions and 3 genes.

1. Hydrolysis of L-alanyl-L-aspartate, EC 3.4.11.23
   L-alanyl-L-aspartate + H2O <-> L-alanine + L-aspartate  (cytosol)
   Genes: UEW_RS12930 or UEW_RS07360 or UEW_RS10905
   MetaNetX MNXR63966

2. Hydrolysis of L-alanyl-L-glutamine, EC 3.4.11.23
   L-alanyl-L-glutamine + H2O <-> L-alanine + L-glutamine  (cytosol)
   Genes: UEW_RS12930 or UEW_RS07360 or UEW_RS10905
   MetaNetX MNXR63967

3. Hydrolysis of L-alanyl-L-glutamate, EC 3.4.11.23
   L-alanyl-L-glutamate + H2O <-> L-alanine + L-glutamate  (cytosol)
   Genes: UEW_RS12930 or UEW_RS07360 or UEW_RS10905
   MetaNetX MNXR46338

4. Hydrolysis of L-alanylglycine, EC 3.4.11.23
   L-alanylglycine + H2O <-> L-alanine + Glycine  (cytosol)
   Genes: UEW_RS12930 or UEW_RS07360 or UEW_RS10905
   MetaNetX MNXR63968

5. Hydrolysis of L-alanyl-L-histidine, EC 3.4.11.23
   L-alanyl-L-histidine + H2O <-> L-alanine + L-histidine  (cytosol)
   Genes: UEW_RS12930 or UEW_RS07360 or UEW_RS10905
   MetaNetX MNXR63969

6. Hydrolysis of L-alanyl-L-leucine, EC 3.4.11.23
   L-alanyl-L-leucine + H2O <-> L-alanine + L-leucine  (cytosol)
   Genes: UEW_RS12930 or UEW_RS07360 or UEW_RS10905
   MetaNetX MNXR14387

7. Hydrolysis of L-alanyl-L-threonine, EC 3.4.11.23
   L-alanyl-L-threonine + H2O <-> L-alanine + L-threonine  (cytosol)
   Genes: UEW_RS12930 or UEW_RS07360 or UEW_RS10905
   MetaNetX MNXR80879

8. Hydrolysis of L-methionyl-L-alanine, EC 3.4.11.23
   H2O + L-methionyl-L-alanine <-> L-alanine + L-methionine  (cytosol)
   Genes: UEW_RS12930 or UEW_RS07360 or UEW_RS10905
   MetaNetX MNXR80876

9. Hydrolysis of Glycyl-L-methionine, EC 3.4.11.23
   Glycyl-L-methionine + H2O <-> Glycine + L-methionine  (cytosol)
   Genes: UEW_RS12930 or UEW_RS07360 or UEW_RS10905
   MetaNetX MNXR63965

10. Hydrolysis of Glycyl-L-asparagine, EC 3.4.11.23
   Glycyl-L-asparagine + H2O <-> L-asparagine + Glycine  (cytosol)
   Genes: UEW_RS12930 or UEW_RS07360 or UEW_RS10905
   MetaNetX MNXR63971

11. Hydrolysis of Glycyl-L-aspartate, EC 3.4.11.23
   Glycyl-L-aspartate + H2O <-> L-aspartate + Glycine  (cytosol)
   Genes: UEW_RS12930 or UEW_RS07360 or UEW_RS10905
   MetaNetX MNXR63975

12. Hydrolysis of Glycyl-L-glutamine, EC 3.4.11.23
   Glycyl-L-glutamine + H2O <-> L-glutamine + Glycine  (cytosol)
   Genes: UEW_RS12930 or UEW_RS07360 or UEW_RS10905
   MetaNetX MNXR63972

13. Hydrolysis of Glycyl-L-glutamate, EC 3.4.11.23
   Glycyl-L-glutamate + H2O <-> L-glutamate + Glycine  (cytosol)
   Genes: UEW_RS12930 or UEW_RS07360 or UEW_RS10905
   MetaNetX MNXR63973

14. Hydrolysis of Glycylleucine, EC 3.4.11.2
   Glycylleucine + H2O <-> Glycine + L-leucine  (cytosol)
   Genes: UEW_RS12930 or UEW_RS07360 or UEW_RS10905
   MetaNetX MNXR100349

15. Hydrolysis of Glycylphenylalanine, EC 3.4.11.2
   Glycylphenylalanine + H2O <-> Glycine + L-phenylalanine  (cytosol)
   Genes: UEW_RS12930 or UEW_RS07360 or UEW_RS10905
   MetaNetX MNXR100357

16. Hydrolysis of Prolylglycine, EC 3.4.13.18
   Glycylproline + H2O <-> Glycine + L-proline  (cytosol)
   Genes: UEW_RS12930 or UEW_RS07360 or UEW_RS10905
   MetaNetX MNXR100360

17. Hydrolysis of Glycyl-L-tyrosine, EC 3.4.11.23
   Glycyl-L-tyrosine + H2O <-> Glycine + L-tyrosine  (cytosol)
   Genes: UEW_RS12930 or UEW_RS07360 or UEW_RS10905
   MetaNetX MNXR29607

18. Gly-Cys aminopeptidase
   Gly-Cys + H2O -> L-cysteine + Glycine  (cytosol)
   Genes: UEW_RS12930 or UEW_RS07360 or UEW_RS10905
   MetaNetX MNXR29604

Subsystem: Peptide metabolism